Cardiolipin Biosynthesis CL(16:1(9Z)/18:2(9Z,12Z)/18:3(6Z,9Z,12Z)/20:4(8Z,11Z,14Z,17Z)) (SMP0084223, PW085241)

Organism: Caenorhabditis elegans
Category: Metabolite Pathway / Metabolic

Summary:
Cardiolipin (CL) is an important component of the inner mitochondrial membrane where it constitutes about 20% of the total lipid composition. It is essential for the optimal function of numerous enzymes that are involved in mitochondrial energy metabolism (Wikipedia). Cardiolipin biosynthesis occurs mainly in the mitochondria, but there also exists an alternative synthesis route for CDP-diacylglycerol that takes place in the endoplasmic reticulum. This second route may supplement this pathway. All membrane-localized enzymes are coloured dark green in the image. First, dihydroxyacetone phosphate (or glycerone phosphate) from glycolysis is used by the cytosolic enzyme glycerol-3-phosphate dehydrogenase [NAD(+)] to synthesize sn-glycerol 3-phosphate. Second, the mitochondrial outer membrane enzyme glycerol-3-phosphate acyltransferase esterifies an acyl-group to the sn-1 position of sn-glycerol 3-phosphate to form 1-acyl-sn-glycerol 3-phosphate (lysophosphatidic acid or LPA). Third, the enzyme 1-acyl-sn-glycerol-3-phosphate acyltransferase converts LPA into phosphatidic acid (PA or 1,2-diacyl-sn-glycerol 3-phosphate) by esterifying an acyl-group to the sn-2 position of the glycerol backbone. PA is then transferred to the inner mitochondrial membrane to continue cardiolipin synthesis. Fourth, magnesium-dependent phosphatidate cytidylyltransferase catalyzes the conversion of PA into CDP-diacylglycerol. Fifth, CDP-diacylglycerol--glycerol-3-phosphate 3-phosphatidyltransferase synthesizes phosphatidylglycerophosphate (PGP). Sixth, phosphatidylglycerophosphatase and protein-tyrosine phosphatase dephosphorylates PGP to form phosphatidylglycerol (PG). Last, cardiolipin synthase catalyzes the synthesis of cardiolipin by transferring a phosphatidyl group from a second CDP-diacylglycerol to PG.

Steps:
1. NADH + Dihydroxyacetone phosphate + Hydrogen Ion => NAD + Glycerol 3-phosphate; enzyme: Glycerol-3-phosphate dehydrogenase [NAD(+)], cytoplasmic (gpdh-2)
2. Palmitoleyl-CoA + Glycerol 3-phosphate => Coenzyme A + LPA(16:1(9Z)/0:0); enzyme: Probable glycerol-3-phosphate acyltransferase, mitochondrial (acl-6)
3. Linoleoyl-CoA + LPA(16:1(9Z)/0:0) => Coenzyme A + PA(16:1(9Z)/18:2(9Z,12Z)); enzyme: Putative 1-acyl-sn-glycerol-3-phosphate acyltransferase acl-1 (acl-1)
4. Transport: PA(16:1(9Z)/18:2(9Z,12Z)) [Mitochondrial Outer Membrane] => PA(16:1(9Z)/18:2(9Z,12Z)) [Mitochondrial Inner Membrane]
5. PA(16:1(9Z)/18:2(9Z,12Z)) + Cytidine triphosphate => Pyrophosphate + CDP-DG(16:1(9Z)/18:2(9Z,12Z)); enzyme: Phosphatidate cytidylyltransferase (cdgs-1); EC 2.7.7.41
6. CDP-DG(16:1(9Z)/18:2(9Z,12Z)) + Glycerol 3-phosphate => Cytidine monophosphate + PGP(16:1(9Z)/18:2(9Z,12Z)); enzyme: CDP-diacylglycerol--glycerol-3-phosphate 3-phosphatidyltransferase (pgs-1); EC 2.7.8.5
7. Water + PGP(16:1(9Z)/18:2(9Z,12Z)) => PG(16:1(9Z)/18:2(9Z,12Z)) + Phosphate; enzyme: Uncharacterized protein (F13D11.3)
8. PG(16:1(9Z)/18:2(9Z,12Z)) + CDP-DG(18:3(6Z,9Z,12Z)/20:4(8Z,11Z,14Z,17Z)) => Cytidine monophosphate + CL(16:1(9Z)/18:2(9Z,12Z)/18:3(6Z,9Z,12Z)/20:4(8Z,11Z,14Z,17Z)); enzyme: Probable cardiolipin synthase (CMP-forming) (crls-1)

Linked pathways:
Glycolysis via Dihydroxyacetone phosphate

Proteins:
Probable glycerol-3-phosphate dehydrogenase 2 (gpdh-2, P34517); Probable cardiolipin synthase (CMP-forming) (crls-1, O01916); Uncharacterized protein (F13D11.3, Q19388); CDP-diacylglycerol--glycerol-3-phosphate 3-phosphatidyltransferase (pgs-1, Q9BL79); Phosphatidate cytidylyltransferase (cdgs-1, P53439); Putative 1-acyl-sn-glycerol-3-phosphate acyltransferase acl-1 (acl-1, Q93841); Probable glycerol-3-phosphate acyltransferase, mitochondrial (acl-6, Q22949)

Metabolites:
CDP-DG(16:1(9Z)/18:2(9Z,12Z)); CDP-DG(18:3(6Z,9Z,12Z)/20:4(8Z,11Z,14Z,17Z)); CL(16:1(9Z)/18:2(9Z,12Z)/18:3(6Z,9Z,12Z)/20:4(8Z,11Z,14Z,17Z)); Coenzyme A; Cytidine monophosphate; Cytidine triphosphate; Dihydroxyacetone phosphate; Glycerol 3-phosphate; Hydrogen Ion; LPA(16:1(9Z)/0:0); Linoleoyl-CoA; NAD; NADH; PA(16:1(9Z)/18:2(9Z,12Z)); PG(16:1(9Z)/18:2(9Z,12Z)); PGP(16:1(9Z)/18:2(9Z,12Z)); Palmitoleyl-CoA; Phosphate; Pyrophosphate; Water

References:
PMID 22409430, PMID 28978773, PMID 26121959, PMID 7906398, PMID 9851916, PMID 24449268